AGORA2 Helicobacter pylori R038b: Terpenoid backbone biosynthesis
Organism: Helicobacter pylori R038b
14 reactions and 9 genes.
Reactions are grouped by the subsystem they have in other AGORA2 strains.

1. 1-deoxy-D-xylulose 5-phosphate synthase, EC 4.1.3.37
   Glyceraldehyde 3-phosphate + H+ + Pyruvate -> CO2 + 1-deoxy-D-xylulose 5-phosphate  (cytoplasm)
   Genes: 1145115.3.426.peg
   MetaNetX MNXR55306

2. 1-deoxy-D-xylulose reductoisomerase, reversible, EC 1.1.1.267
   1-deoxy-D-xylulose 5-phosphate + H+ + NADPH <-> 2-C-methyl-D-erythritol 4-phosphate + NADP+  (cytoplasm)
   Genes: OUM_RS03945 or WP_000260741.1
   MetaNetX MNXR1818

3. 2-C-methyl-D-erythritol 4-phosphate cytidylyltransferase, EC 2.7.7.60
   2-C-methyl-D-erythritol 4-phosphate + CTP + H+ -> 4-(cytidine 5-diphospho)-2-C-methyl-D-erythritol + Diphosphate  (cytoplasm)
   Genes: OUM_RS04990
   MetaNetX MNXR69431

4. 4-(cytidine 5-diphospho)-2-C-methyl-D-erythritol kinase, EC 2.7.1.148
   4-(cytidine 5-diphospho)-2-C-methyl-D-erythritol + ATP -> 2-phospho-4-(cytidine 5-diphospho)-2-C-methyl-D-erythritol + ADP + H+  (cytoplasm)
   Genes: OUM_RS09760
   MetaNetX MNXR1102

5. 2-C-methyl-D-erythritol 2,4-cyclodiphosphate synthase, EC 4.6.1.12
   2-phospho-4-(cytidine 5-diphospho)-2-C-methyl-D-erythritol -> 2-C-methyl-D-erythritol 2,4-cyclodiphosphate + CMP  (cytoplasm)
   Genes: OUM_RS04990
   MetaNetX MNXR3474

6. 2C-methyl-D-erythritol 2,4 cyclodiphosphate dehydratase, EC 1.17.7.1
   2-C-methyl-D-erythritol 2,4-cyclodiphosphate + NADH -> 1-hydroxy-2-methyl-2-(E)-butenyl 4-diphosphate + H2O + NAD+  (cytoplasm)
   Genes: OUM_RS06230
   MetaNetX MNXR55700

7. 1-hydroxy-2-methyl-2-(E)-butenyl 4-diphosphate reductase (dmpp), EC 1.17.1.2
   1-hydroxy-2-methyl-2-(E)-butenyl 4-diphosphate + H+ + NADH -> Dimethylallyl diphosphate + H2O + NAD+  (cytoplasm)
   Genes: OUM_RS05520 or WP_000403562.1
   MetaNetX MNXR68731

8. 4-hydroxy-3-methylbut-2-enyl diphosphate reductase (NADP), reversible, EC 1.17.1.2
   1-hydroxy-2-methyl-2-(E)-butenyl 4-diphosphate + H+ + NADPH <-> Dimethylallyl diphosphate + H2O + NADP+  (cytoplasm)
   Genes: OUM_RS05520 or WP_000403562.1
   MetaNetX MNXR71767

9. dimethylallyl-diphosphate:leachianone-G 2-dimethylallyltransferase
   Dimethylallyl diphosphate + Leachianone G <-> Diphosphate + Sophoraflavanone G  (cytoplasm)
   Genes: OUM_RS09615

10. 1-hydroxy-2-methyl-2-(E)-butenyl 4-diphosphate reductase (ipdp), EC 1.17.1.2
   1-hydroxy-2-methyl-2-(E)-butenyl 4-diphosphate + H+ + NADH -> H2O + Isopentenyl diphosphate + NAD+  (cytoplasm)
   Genes: OUM_RS05520 or WP_000403562.1
   MetaNetX MNXR55660

11. all-trans-Heptaprenyltransferase, EC 2.5.1.90
   all-trans-Heptaprenyl diphosphate + Isopentenyl diphosphate -> all-trans-Octaprenyl diphosphate + Diphosphate  (cytoplasm)
   MetaNetX MNXR74518

12. trans-hexaprenyltranstransferase, EC 2.5.1.30
   all-trans-Hexaprenyl diphosphate + Isopentenyl diphosphate -> all-trans-Heptaprenyl diphosphate + Diphosphate  (cytoplasm)
   MetaNetX MNXR69238

13. Hexaprenyl-pyrophosphate-synthase, EC 2.5.1.83
   Farnesyl diphosphate + 3 Isopentenyl diphosphate -> all-trans-Hexaprenyl diphosphate + 3 Diphosphate  (cytoplasm)
   MetaNetX MNXR57406

14. isopentenyl-diphosphateNAD(P)+ oxidoreductase, EC 1.17.1.2
   1-hydroxy-2-methyl-2-(E)-butenyl 4-diphosphate + H+ + NADPH -> H2O + Isopentenyl diphosphate + NADP+  (cytoplasm)
   Genes: OUM_RS05520 or WP_000403562.1
   MetaNetX MNXR57060